# Peptidoglycan biosynthesis - Microbacterium sp. CGR1
KEGG pathway mim00550
Organism: Microbacterium sp. CGR1 (Prokaryotes > Bacteria > Actinomycetota > Microbacterium)
Projected from a reference pathway through KEGG orthologs, so not all of it need apply to this organism.
Class: Metabolism > Glycan biosynthesis and metabolism

[Reactions]
- UDP-N-acetyl-alpha-D-glucosamine => UDP-N-acetyl-3-(1-carboxyvinyl)-D-glucosamine. Phosphoenolpyruvate + UDP-N-acetyl-alpha-D-glucosamine <=> UDP-N-acetyl-3-(1-carboxyvinyl)-D-glucosamine + Orthophosphate (R00660, EC 2.5.1.7). Catalysed by UDP-N-acetylglucosamine 1-carboxyvinyltransferase: AKG07_02955.
- UDP-N-acetyl-3-(1-carboxyvinyl)-D-glucosamine => UDP-N-acetylmuramate. UDP-N-acetylmuramate + NAD+ <=> UDP-N-acetyl-3-(1-carboxyvinyl)-D-glucosamine + NADH + H+ (R03191, EC 1.3.1.98). Catalysed by UDP-N-acetylmuramate dehydrogenase: AKG07_08440.
- UDP-N-acetylmuramate => UDP-N-acetylmuramoyl-L-alanine. ATP + UDP-N-acetylmuramate + L-Alanine <=> ADP + Orthophosphate + UDP-N-acetylmuramoyl-L-alanine (R03193, EC 6.3.2.8). Catalysed by UDP-N-acetylmuramate--alanine ligase: AKG07_06140.
- UDP-N-acetylmuramoyl-L-alanine => UDP-N-acetylmuramoyl-L-alanyl-D-glutamate. ATP + UDP-N-acetylmuramoyl-L-alanine + D-Glutamate <=> ADP + Orthophosphate + UDP-N-acetylmuramoyl-L-alanyl-D-glutamate (R02783, EC 6.3.2.9). Catalysed by UDP-N-acetylmuramoylalanine--D-glutamate ligase: murD (AKG07_06155).
- UDP-N-acetylmuramoyl-L-alanyl-gamma-D-glutamyl-L-lysine + D-Alanyl-D-alanine => UDPMurNAc(oyl-L-Ala-D-gamma-Glu-L-Lys-D-Ala-D-Ala). ATP + UDP-N-acetylmuramoyl-L-alanyl-gamma-D-glutamyl-L-lysine + D-Alanyl-D-alanine <=> ADP + Orthophosphate + UDPMurNAc(oyl-L-Ala-D-gamma-Glu-L-Lys-D-Ala-D-Ala) (R04573, EC 6.3.2.10). Catalysed by UDP-N-acetylmuramoyl-tripeptide--D-alanyl-D-alanine ligase: AKG07_06165.
- UDPMurNAc(oyl-L-Ala-D-gamma-Glu-L-Lys-D-Ala-D-Ala) + di-trans,poly-cis-Undecaprenyl phosphate => MurAc(oyl-L-Ala-D-gamma-Glu-L-Lys-D-Ala-D-Ala)-diphospho-undecaprenol. UDPMurNAc(oyl-L-Ala-D-gamma-Glu-L-Lys-D-Ala-D-Ala) + di-trans,poly-cis-Undecaprenyl phosphate <=> UMP + MurAc(oyl-L-Ala-D-gamma-Glu-L-Lys-D-Ala-D-Ala)-diphospho-undecaprenol (R05629, EC 2.7.8.13). Catalysed by phospho-N-acetylmuramoyl-pentapeptide-transferase: AKG07_06160.
- MurAc(oyl-L-Ala-D-gamma-Glu-L-Lys-D-Ala-D-Ala)-diphospho-undecaprenol => Undecaprenyl-diphospho-N-acetylmuramoyl-(N-acetylglucosamine)-L-alanyl-gamma-D-glutamyl-L-lysyl-D-alanyl-D-alanine. MurAc(oyl-L-Ala-D-gamma-Glu-L-Lys-D-Ala-D-Ala)-diphospho-undecaprenol + UDP-N-acetyl-alpha-D-glucosamine <=> Undecaprenyl-diphospho-N-acetylmuramoyl-(N-acetylglucosamine)-L-alanyl-gamma-D-glutamyl-L-lysyl-D-alanyl-D-alanine + UDP (R05662, EC 2.4.1.227). Catalysed by UDP-N-acetylglucosamine--N-acetylmuramyl-(pentapeptide) pyrophosphoryl-undecaprenol N-acetylglucosamine transferase: AKG07_06145.
- UDP-N-acetylmuramoyl-L-alanyl-D-glutamate => UDP-N-acetylmuramoyl-L-alanyl-gamma-D-glutamyl-meso-2,6-diaminopimelate. ATP + UDP-N-acetylmuramoyl-L-alanyl-D-glutamate + meso-2,6-Diaminoheptanedioate <=> ADP + Orthophosphate + UDP-N-acetylmuramoyl-L-alanyl-gamma-D-glutamyl-meso-2,6-diaminopimelate (R02788, EC 6.3.2.13). Catalysed by UDP-N-acetylmuramoyl-L-alanyl-D-glutamate--2,6-diaminopimelate ligase: AKG07_02265.
- UDP-N-acetylmuramoyl-L-alanyl-gamma-D-glutamyl-meso-2,6-diaminopimelate + D-Alanyl-D-alanine => UDP-N-acetylmuramoyl-L-alanyl-D-glutamyl-6-carboxy-L-lysyl-D-alanyl-D-alanine. ATP + UDP-N-acetylmuramoyl-L-alanyl-gamma-D-glutamyl-meso-2,6-diaminopimelate + D-Alanyl-D-alanine <=> ADP + Orthophosphate + UDP-N-acetylmuramoyl-L-alanyl-D-glutamyl-6-carboxy-L-lysyl-D-alanyl-D-alanine (R04617, EC 6.3.2.10). Catalysed by UDP-N-acetylmuramoyl-tripeptide--D-alanyl-D-alanine ligase: AKG07_06165.
- UDP-N-acetylmuramoyl-L-alanyl-D-glutamyl-6-carboxy-L-lysyl-D-alanyl-D-alanine + di-trans,poly-cis-Undecaprenyl phosphate => Undecaprenyl-diphospho-N-acetylmuramoyl-L-alanyl-D-glutamyl-meso-2,6-diaminopimeloyl-D-alanyl-D-alanine. UDP-N-acetylmuramoyl-L-alanyl-D-glutamyl-6-carboxy-L-lysyl-D-alanyl-D-alanine + di-trans,poly-cis-Undecaprenyl phosphate <=> UMP + Undecaprenyl-diphospho-N-acetylmuramoyl-L-alanyl-D-glutamyl-meso-2,6-diaminopimeloyl-D-alanyl-D-alanine (R05630, EC 2.7.8.13). Catalysed by phospho-N-acetylmuramoyl-pentapeptide-transferase: AKG07_06160.
- Undecaprenyl-diphospho-N-acetylmuramoyl-L-alanyl-D-glutamyl-meso-2,6-diaminopimeloyl-D-alanyl-D-alanine => Undecaprenyl-diphospho-N-acetylmuramoyl-(N-acetylglucosamine)-L-alanyl-D-glutamyl-meso-2,6-diaminopimeloyl-D-alanyl-D-alanine. Undecaprenyl-diphospho-N-acetylmuramoyl-L-alanyl-D-glutamyl-meso-2,6-diaminopimeloyl-D-alanyl-D-alanine + UDP-N-acetyl-alpha-D-glucosamine <=> Undecaprenyl-diphospho-N-acetylmuramoyl-(N-acetylglucosamine)-L-alanyl-D-glutamyl-meso-2,6-diaminopimeloyl-D-alanyl-D-alanine + UDP (R05032, EC 2.4.1.227). Catalysed by UDP-N-acetylglucosamine--N-acetylmuramyl-(pentapeptide) pyrophosphoryl-undecaprenol N-acetylglucosamine transferase: AKG07_06145.
- UDP-N-acetyl-3-(1-carboxyvinyl)-D-glucosamine => UDP-N-acetylmuramate. UDP-N-acetylmuramate + NADP+ <=> UDP-N-acetyl-3-(1-carboxyvinyl)-D-glucosamine + NADPH + H+ (R03192, EC 1.3.1.98). Catalysed by UDP-N-acetylmuramate dehydrogenase: AKG07_08440.
- D-Alanine <=> D-Alanyl-D-alanine. ATP + 2 D-Alanine <=> ADP + Orthophosphate + D-Alanyl-D-alanine (R01150, EC 6.3.2.4). Catalysed by D-alanine-D-alanine ligase: AKG07_02970, AKG07_14460.
- trans,trans-Farnesyl diphosphate => di-trans,poly-cis-Undecaprenyl diphosphate. trans,trans-Farnesyl diphosphate + 8 Isopentenyl diphosphate <=> di-trans,poly-cis-Undecaprenyl diphosphate + 8 Diphosphate (R06447, EC 2.5.1.31). Catalysed by undecaprenyl diphosphate synthase: AKG07_05380.
- di-trans,poly-cis-Undecaprenyl diphosphate => di-trans,poly-cis-Undecaprenyl phosphate. di-trans,poly-cis-Undecaprenyl diphosphate + H2O <=> di-trans,poly-cis-Undecaprenyl phosphate + Orthophosphate (R05627, EC 3.6.1.27). Catalysed by undecaprenyl-diphosphatase: AKG07_03710.

[Other genes on the map]
- AKG07_06150: cell division protein [K03588; EC 2.4.99.28]
- AKG07_12810: cell division protein FtsW [K03588; EC 2.4.99.28]
- AKG07_06170: cell division protein FtsI [K03587; EC 3.4.16.4]
- AKG07_12805: cell division protein FtsI [K05364]
- AKG07_09710: D-alanyl-D-alanine carboxypeptidase [K07258; EC 3.4.16.4]
- AKG07_14450: hypothetical protein [K07260; EC 3.4.17.14]
- AKG07_15150: peptidase M15 [K07260; EC 3.4.17.14]
